One subsystem of EMBL GEMs Campylobacter jejuni subsp jejuni NCTC 11168 ATCC 700819, a genome-scale metabolic model of Campylobacter jejuni subsp jejuni NCTC 11168 ATCC 700819: 86 reactions and 6 genes.
The model file names no subsystems; reactions are grouped by the subsystem or pathway that their identifiers have in BiGG, VMH, KEGG or MetaCyc, so a group may be only a fragment of its pathway.

1. 2-acyl-glycerophospho-ethanolamine acyltransferase (n-C12:0)
   2-Acyl-sn-glycero-3-phosphoethanolamine (n-C12:0) + ATP + Dodecanoate (n-C12:0) -> AMP + Phosphatidylethanolamine (didodecanoyl, n-C12:0) + Diphosphate  (cytosol)
   Genes: YP_002344336.1

2. 2-acyl-glycerophospho-ethanolamine acyltransferase (n-C14:0)
   2-Acyl-sn-glycero-3-phosphoethanolamine (n-C14:0) + ATP + Tetradecanoate (n-C14:0) -> AMP + Phosphatidylethanolamine (ditetradecanoyl, n-C14:0) + Diphosphate  (cytosol)
   Genes: YP_002344336.1

3. 2-acyl-glycerophospho-ethanolamine acyltransferase (n-C14:1)
   2-Acyl-sn-glycero-3-phosphoethanolamine (n-C14:1) + ATP + Tetradecenoate (n-C14:1) -> AMP + Phosphatidylethanolamine (ditetradec-7-enoyl, n-C14:1) + Diphosphate  (cytosol)
   Genes: YP_002344336.1

4. 2-acyl-glycerophospho-ethanolamine acyltransferase (n-C16:0), EC 2.3.1.40
   2-Acyl-sn-glycero-3-phosphoethanolamine (n-C16:0) + ATP + Hexadecanoate (n-C16:0) -> AMP + Phosphatidylethanolamine (dihexadecanoyl, n-C16:0) + Diphosphate  (cytosol)
   Genes: YP_002344336.1

5. 2-acyl-glycerophospho-ethanolamine acyltransferase (n-C16:1)
   2-Acyl-sn-glycero-3-phosphoethanolamine (n-C16:1) + ATP + Hexadecenoate (n-C16:1) -> AMP + Phosphatidylethanolamine (dihexadec-9enoyl, n-C16:1) + Diphosphate  (cytosol)
   Genes: YP_002344336.1

6. 2-acyl-glycerophospho-ethanolamine acyltransferase (n-C18:0), EC 2.3.1.40
   2-Acyl-sn-glycero-3-phosphoethanolamine (n-C18:0) + ATP + Octadecanoate (n-C18:0) -> AMP + Phosphatidylethanolamine (dioctadecanoyl, n-C18:0) + Diphosphate  (cytosol)
   Genes: YP_002344336.1

7. 2-acyl-glycerophospho-ethanolamine acyltransferase (n-C18:1)
   2-Acyl-sn-glycero-3-phosphoethanolamine (n-C18:1) + ATP + Octadecenoate (n-C18:1) -> AMP + Phosphatidylethanolamine (dioctadec-11-enoyl, n-C18:1) + Diphosphate  (cytosol)
   Genes: YP_002344336.1

8. 2-acyl-glycerophospho-glycerol acyltransferase (n-C12:0)
   2-Acyl-sn-glycero-3-phosphoglycerol (n-C12:0) + ATP + Dodecanoate (n-C12:0) -> AMP + Phosphatidylglycerol (didodecanoyl, n-C12:0) + Diphosphate  (cytosol)
   Genes: YP_002344336.1

9. 2-acyl-glycerophospho-glycerol acyltransferase (n-C14:0)
   2-Acyl-sn-glycero-3-phosphoglycerol (n-C14:0) + ATP + Tetradecanoate (n-C14:0) -> AMP + Phosphatidylglycerol (ditetradecanoyl, n-C14:0) + Diphosphate  (cytosol)
   Genes: YP_002344336.1

10. 2-acyl-glycerophospho-glycerol acyltransferase (n-C14:1)
   2-Acyl-sn-glycero-3-phosphoglycerol (n-C14:1) + ATP + Tetradecenoate (n-C14:1) -> AMP + Phosphatidylglycerol (ditetradec-7-enoyl, n-C14:1) + Diphosphate  (cytosol)
   Genes: YP_002344336.1

11. 2-acyl-glycerophospho-glycerol acyltransferase (n-C16:0)
   2-Acyl-sn-glycero-3-phosphoglycerol (n-C16:0) + ATP + Hexadecanoate (n-C16:0) -> AMP + Phosphatidylglycerol (dihexadecanoyl, n-C16:0) + Diphosphate  (cytosol)
   Genes: YP_002344336.1

12. 2-acyl-glycerophospho-glycerol acyltransferase (n-C16:1)
   2-Acyl-sn-glycero-3-phosphoglycerol (n-C16:1) + ATP + Hexadecenoate (n-C16:1) -> AMP + Phosphatidylglycerol (dihexadec-9-enoyl, n-C16:1) + Diphosphate  (cytosol)
   Genes: YP_002344336.1

13. 2-acyl-glycerophospho-glycerol acyltransferase (n-C18:0)
   2-Acyl-sn-glycero-3-phosphoglycerol (n-C18:0) + ATP + Octadecanoate (n-C18:0) -> AMP + Phosphatidylglycerol (dioctadecanoyl, n-C18:0) + Diphosphate  (cytosol)
   Genes: YP_002344336.1

14. 2-acyl-glycerophospho-glycerol acyltransferase (n-C18:1)
   2-Acyl-sn-glycero-3-phosphoglycerol (n-C18:1) + ATP + Octadecenoate (n-C18:1) -> AMP + Phosphatidylglycerol (dioctadec-11-enoyl, n-C18:1) + Diphosphate  (cytosol)
   Genes: YP_002344336.1

15. Acyl-(acyl carrier protein):phosphate acyltransferase (C12:0)
   Dodecanoyl-ACP (n-C12:0ACP) + H+ + Phosphate -> Acyl carrier protein + Dodecanoly-phosphate (n-C12:0)  (cytosol)
   Genes: YP_002343767.1

16. Acyl-phosphate:glycerol-3-phosphate acyltransferase (C12:0)
   Dodecanoly-phosphate (n-C12:0) + Glycerol 3-phosphate -> 1-dodecanoyl-sn-glycerol 3-phosphate + H+ + Phosphate  (cytosol)
   Genes: YP_002343795.1

17. 1-tetradecanoyl-sn-glycerol 3-phosphate O-acyltransferase (n-C12:0), EC 2.3.1.51
   1-dodecanoyl-sn-glycerol 3-phosphate + Dodecanoyl-ACP (n-C12:0ACP) -> Acyl carrier protein + 1,2-didodecanoyl-sn-glycerol 3-phosphate  (cytosol)

18. Phosphatidate phosphatase (n-C12:0)
   H2O + 1,2-didodecanoyl-sn-glycerol 3-phosphate -> 1,2-Diacyl-sn-glycerol (didodecanoyl, n-C12:0) + Phosphate  (cytosol)

19. Diacylglycerol kinase (n-C12:0)
   1,2-Diacyl-sn-glycerol (didodecanoyl, n-C12:0) + ATP -> ADP + H+ + 1,2-didodecanoyl-sn-glycerol 3-phosphate  (cytosol)
   Genes: YP_002343699.1

20. Acyl-(acyl carrier protein):phosphate acyltransferase (C14:0)
   H+ + Myristoyl-ACP (n-C14:0ACP) + Phosphate -> Acyl carrier protein + Tetradecanoyl-phosphate (n-C14:0)  (cytosol)
   Genes: YP_002343767.1

21. Acyl-phosphate:glycerol-3-phosphate acyltransferase (C14:0)
   Glycerol 3-phosphate + Tetradecanoyl-phosphate (n-C14:0) -> 1-tetradecanoyl-sn-glycerol 3-phosphate + H+ + Phosphate  (cytosol)
   Genes: YP_002343795.1

22. 1-tetradecanoyl-sn-glycerol 3-phosphate O-acyltransferase (n-C14:0), EC 2.3.1.51
   1-tetradecanoyl-sn-glycerol 3-phosphate + Myristoyl-ACP (n-C14:0ACP) -> Acyl carrier protein + 1,2-ditetradecanoyl-sn-glycerol 3-phosphate  (cytosol)

23. Phosphatidate phosphatase (n-C14:0)
   H2O + 1,2-ditetradecanoyl-sn-glycerol 3-phosphate -> 1,2-Diacyl-sn-glycerol (ditetradecanoyl, n-C14:0) + Phosphate  (cytosol)

24. Diacylglycerol kinase (n-C14:0)
   1,2-Diacyl-sn-glycerol (ditetradecanoyl, n-C14:0) + ATP -> ADP + H+ + 1,2-ditetradecanoyl-sn-glycerol 3-phosphate  (cytosol)
   Genes: YP_002343699.1

25. Acyl-(acyl carrier protein):phosphate acyltransferase (C14:1)
   H+ + Phosphate + Cis-tetradec-7-enoyl-[acyl-carrier protein] (n-C14:1) -> Acyl carrier protein + Tetradecanoyl-phosphate (n-C14:1)  (cytosol)
   Genes: YP_002343767.1

26. Acyl-phosphate:glycerol-3-phosphate acyltransferase (C14:1)
   Glycerol 3-phosphate + Tetradecanoyl-phosphate (n-C14:1) -> 1-tetradec-7-enoyl-sn-glycerol 3-phosphate + H+ + Phosphate  (cytosol)
   Genes: YP_002343795.1

27. 1-tetradec-7-enoyl-sn-glycerol 3-phosphate O-acyltransferase (n-C14:1), EC 2.3.1.51
   1-tetradec-7-enoyl-sn-glycerol 3-phosphate + Cis-tetradec-7-enoyl-[acyl-carrier protein] (n-C14:1) -> Acyl carrier protein + 1,2-ditetradec-7-enoyl-sn-glycerol 3-phosphate  (cytosol)

28. Phosphatidate phosphatase (n-C14:1)
   H2O + 1,2-ditetradec-7-enoyl-sn-glycerol 3-phosphate -> 1,2-Diacyl-sn-glycerol (ditetradec-7-enoyl, n-C14:1) + Phosphate  (cytosol)

29. Diacylglycerol kinase (n-C14:1)
   1,2-Diacyl-sn-glycerol (ditetradec-7-enoyl, n-C14:1) + ATP -> ADP + H+ + 1,2-ditetradec-7-enoyl-sn-glycerol 3-phosphate  (cytosol)
   Genes: YP_002343699.1

30. Acyl-(acyl carrier protein):phosphate acyltransferase (C16:0)
   H+ + Palmitoyl-ACP (n-C16:0ACP) + Phosphate -> Acyl carrier protein + Hexadecanoyl-phosphate (n-C16:0)  (cytosol)
   Genes: YP_002343767.1

31. Acyl-phosphate:glycerol-3-phosphate acyltransferase (C16:0)
   Glycerol 3-phosphate + Hexadecanoyl-phosphate (n-C16:0) -> 1-hexadecanoyl-sn-glycerol 3-phosphate + H+ + Phosphate  (cytosol)
   Genes: YP_002343795.1

32. 1-hexadecanoyl-sn-glycerol 3-phosphate O-acyltransferase (n-C16:0), EC 2.3.1.51
   1-hexadecanoyl-sn-glycerol 3-phosphate + Palmitoyl-ACP (n-C16:0ACP) -> Acyl carrier protein + 1,2-dihexadecanoyl-sn-glycerol 3-phosphate  (cytosol)

33. Phosphatidate phosphatase (n-C16:0), EC 3.1.3.4
   H2O + 1,2-dihexadecanoyl-sn-glycerol 3-phosphate -> 1,2-Diacyl-sn-glycerol (dihexadecanoyl, n-C16:0) + Phosphate  (cytosol)

34. Diacylglycerol kinase (n-C16:0), EC 2.7.1.107
   1,2-Diacyl-sn-glycerol (dihexadecanoyl, n-C16:0) + ATP -> ADP + H+ + 1,2-dihexadecanoyl-sn-glycerol 3-phosphate  (cytosol)
   Genes: YP_002343699.1

35. Acyl-(acyl carrier protein):phosphate acyltransferase (C16:1)
   H+ + Cis-hexadec-9-enoyl-[acyl-carrier protein] (n-C16:1) + Phosphate -> Acyl carrier protein + Hexadecanoyl-phosphate (n-C16:1)  (cytosol)
   Genes: YP_002343767.1

36. Acyl-phosphate:glycerol-3-phosphate acyltransferase (C16:1)
   Glycerol 3-phosphate + Hexadecanoyl-phosphate (n-C16:1) -> 1-hexadec-9-enoyl-sn-glycerol 3-phosphate + H+ + Phosphate  (cytosol)
   Genes: YP_002343795.1

37. 1-hexadec-7-enoyl-sn-glycerol 3-phosphate O-acyltransferase (n-C16:1), EC 2.3.1.51
   1-hexadec-9-enoyl-sn-glycerol 3-phosphate + Cis-hexadec-9-enoyl-[acyl-carrier protein] (n-C16:1) -> Acyl carrier protein + 1,2-dihexadec-9-enoyl-sn-glycerol 3-phosphate  (cytosol)

38. CDP-diacylglycerol synthetase (n-C16:1), EC 2.7.7.41
   CTP + H+ + 1,2-dihexadec-9-enoyl-sn-glycerol 3-phosphate -> CDP-1,2-dihexadec-9-enoylglycerol + Diphosphate  (cytosol)

39. Phosphatidylserine syntase (n-C16:1), EC 2.7.8.8
   CDP-1,2-dihexadec-9-enoylglycerol + L-Serine -> CMP + H+ + Phosphatidylserine (dihexadec-9-enoyl, n-C16:1)  (cytosol)

40. Phosphatidylserine decarboxylase (n-C16:1), EC 4.1.1.65
   H+ + Phosphatidylserine (dihexadec-9-enoyl, n-C16:1) -> CO2 + Phosphatidylethanolamine (dihexadec-9enoyl, n-C16:1)  (cytosol)

41. Acyl-(acyl carrier protein):phosphate acyltransferase (C18:0)
   H+ + Octadecanoyl-ACP (n-C18:0ACP) + Phosphate -> Acyl carrier protein + Octadecanoyl-phosphate (n-C18:0)  (cytosol)
   Genes: YP_002343767.1

42. Acyl-phosphate:glycerol-3-phosphate acyltransferase (C18:0)
   Glycerol 3-phosphate + Octadecanoyl-phosphate (n-C18:0) -> 1-octadecanoyl-sn-glycerol 3-phosphate + H+ + Phosphate  (cytosol)
   Genes: YP_002343795.1

43. 1-octadecanoyl-sn-glycerol 3-phosphate O-acyltransferase (n-C18:0), EC 2.3.1.51
   1-octadecanoyl-sn-glycerol 3-phosphate + Octadecanoyl-ACP (n-C18:0ACP) -> Acyl carrier protein + 1,2-dioctadecanoyl-sn-glycerol 3-phosphate  (cytosol)

44. Phosphatidate phosphatase (n-C18:0)
   H2O + 1,2-dioctadecanoyl-sn-glycerol 3-phosphate -> 1,2-Diacyl-sn-glycerol (dioctadecanoyl, n-C18:0) + Phosphate  (cytosol)

45. Diacylglycerol kinase (n-C18:0)
   1,2-Diacyl-sn-glycerol (dioctadecanoyl, n-C18:0) + ATP -> ADP + H+ + 1,2-dioctadecanoyl-sn-glycerol 3-phosphate  (cytosol)
   Genes: YP_002343699.1

46. Acyl-(acyl carrier protein):phosphate acyltransferase (C18:1)
   H+ + Cis-octadec-11-enoyl-[acyl-carrier protein] (n-C18:1) + Phosphate -> Acyl carrier protein + Octadecanoyl-phosphate (n-C18:1)  (cytosol)
   Genes: YP_002343767.1

47. Acyl-phosphate:glycerol-3-phosphate acyltransferase (C18:1)
   Glycerol 3-phosphate + Octadecanoyl-phosphate (n-C18:1) -> 1-octadec-11-enoyl-sn-glycerol 3-phosphate + H+ + Phosphate  (cytosol)
   Genes: YP_002343795.1

48. 1-octadec-7-enoyl-sn-glycerol 3-phosphate O-acyltransferase (n-C18:1), EC 2.3.1.51
   1-octadec-11-enoyl-sn-glycerol 3-phosphate + Cis-octadec-11-enoyl-[acyl-carrier protein] (n-C18:1) -> Acyl carrier protein + 1,2-dioctadec-11-enoyl-sn-glycerol 3-phosphate  (cytosol)

49. Phosphatidate phosphatase (n-C18:1)
   H2O + 1,2-dioctadec-11-enoyl-sn-glycerol 3-phosphate -> 1,2-Diacyl-sn-glycerol (dioctadec-11-enoyl, n-C18:1) + Phosphate  (cytosol)

50. Diacylglycerol kinase (n-C18:1)
   1,2-Diacyl-sn-glycerol (dioctadec-11-enoyl, n-C18:1) + ATP -> ADP + H+ + 1,2-dioctadec-11-enoyl-sn-glycerol 3-phosphate  (cytosol)
   Genes: YP_002343699.1

51. Diacylglycerol kinase (n-C16:1)
   1,2-Diacyl-sn-glycerol (dihexadec-9-enoyl, n-C16:1) + ATP -> ADP + H+ + 1,2-dihexadec-9-enoyl-sn-glycerol 3-phosphate  (cytosol)
   Genes: YP_002343699.1

52. Glycerol-3-phosphate acyltransferase (C12:0), EC 2.3.1.15
   Dodecanoyl-ACP (n-C12:0ACP) + Glycerol 3-phosphate -> 1-dodecanoyl-sn-glycerol 3-phosphate + Acyl carrier protein  (cytosol)
   Genes: YP_002343767.1

53. Glycerol-3-phosphate acyltransferase (C14:0), EC 2.3.1.15
   Glycerol 3-phosphate + Myristoyl-ACP (n-C14:0ACP) -> 1-tetradecanoyl-sn-glycerol 3-phosphate + Acyl carrier protein  (cytosol)
   Genes: YP_002343767.1

54. Glycerol-3-phosphate acyltransferase (C16:0), EC 2.3.1.15
   Glycerol 3-phosphate + Palmitoyl-ACP (n-C16:0ACP) -> 1-hexadecanoyl-sn-glycerol 3-phosphate + Acyl carrier protein  (cytosol)
   Genes: YP_002343767.1

55. Glycerol-3-phosphate acyltransferase (C16:1), EC 2.3.1.15
   Glycerol 3-phosphate + Cis-hexadec-9-enoyl-[acyl-carrier protein] (n-C16:1) -> 1-hexadec-9-enoyl-sn-glycerol 3-phosphate + Acyl carrier protein  (cytosol)
   Genes: YP_002343767.1

56. Glycerol-3-phosphate acyltransferase (C18:0), EC 2.3.1.15
   Glycerol 3-phosphate + Octadecanoyl-ACP (n-C18:0ACP) -> 1-octadecanoyl-sn-glycerol 3-phosphate + Acyl carrier protein  (cytosol)
   Genes: YP_002343767.1

57. Glycerol-3-phosphate acyltransferase (C18:1), EC 2.3.1.15
   Glycerol 3-phosphate + Cis-octadec-11-enoyl-[acyl-carrier protein] (n-C18:1) -> 1-octadec-11-enoyl-sn-glycerol 3-phosphate + Acyl carrier protein  (cytosol)
   Genes: YP_002343767.1

58. Glycerol-3-phosphate dehydrogenase (NAD), EC 1.1.1.94
   Glycerol 3-phosphate + NAD+ <-> Dihydroxyacetone phosphate + H+ + NADH  (cytosol)
   Genes: YP_002344587.1

59. Phospholipase A1 (phosphatidylethanolamine, n-C12:0) (periplasm)
   H2O + Phosphatidylethanolamine (didodecanoyl, n-C12:0) -> 2-Acyl-sn-glycero-3-phosphoethanolamine (n-C12:0) + Dodecanoate (n-C12:0) + H+  (periplasm)
   Genes: YP_002344739.1

60. Phospholipase A1 (phosphatidylethanolamine, n-C14:0) (periplasm)
   H2O + Phosphatidylethanolamine (ditetradecanoyl, n-C14:0) -> 2-Acyl-sn-glycero-3-phosphoethanolamine (n-C14:0) + H+ + Tetradecanoate (n-C14:0)  (periplasm)
   Genes: YP_002344739.1

61. Phospholipase A1 (phosphatidylethanolamine, n-C14:1) (periplasm)
   H2O + Phosphatidylethanolamine (ditetradec-7-enoyl, n-C14:1) -> 2-Acyl-sn-glycero-3-phosphoethanolamine (n-C14:1) + H+ + Tetradecenoate (n-C14:1)  (periplasm)
   Genes: YP_002344739.1

62. Phospholipase A1 (phosphatidylethanolamine, n-C16:0) (periplasm), EC 3.1.1.32
   H2O + Phosphatidylethanolamine (dihexadecanoyl, n-C16:0) -> 2-Acyl-sn-glycero-3-phosphoethanolamine (n-C16:0) + H+ + Hexadecanoate (n-C16:0)  (periplasm)
   Genes: YP_002344739.1

63. Phospholipase A1 (phosphatidylethanolamine, n-C16:1) (periplasm)
   H2O + Phosphatidylethanolamine (dihexadec-9enoyl, n-C16:1) -> 2-Acyl-sn-glycero-3-phosphoethanolamine (n-C16:1) + H+ + Hexadecenoate (n-C16:1)  (periplasm)
   Genes: YP_002344739.1

64. Phospholipase A1 (phosphatidylethanolamine, n-C18:0) (periplasm), EC 3.1.1.32
   H2O + Phosphatidylethanolamine (dioctadecanoyl, n-C18:0) -> 2-Acyl-sn-glycero-3-phosphoethanolamine (n-C18:0) + H+ + Octadecanoate (n-C18:0)  (periplasm)
   Genes: YP_002344739.1

65. Phospholipase A1 (phosphatidylethanolamine, n-C18:1) (periplasm)
   H2O + Phosphatidylethanolamine (dioctadec-11-enoyl, n-C18:1) -> 2-Acyl-sn-glycero-3-phosphoethanolamine (n-C18:1) + H+ + Octadecenoate (n-C18:1)  (periplasm)
   Genes: YP_002344739.1

66. Phospholipase A1 (phosphatidylglycerol, n-C12:0) (periplasm)
   H2O + Phosphatidylglycerol (didodecanoyl, n-C12:0) -> 2-Acyl-sn-glycero-3-phosphoglycerol (n-C12:0) + Dodecanoate (n-C12:0) + H+  (periplasm)
   Genes: YP_002344739.1

67. Phospholipase A1 (phosphatidylglycerol, n-C14:0) (periplasm)
   H2O + Phosphatidylglycerol (ditetradecanoyl, n-C14:0) -> 2-Acyl-sn-glycero-3-phosphoglycerol (n-C14:0) + H+ + Tetradecanoate (n-C14:0)  (periplasm)
   Genes: YP_002344739.1

68. Phospholipase A1 (phosphatidylglycerol, n-C14:1) (periplasm)
   H2O + Phosphatidylglycerol (ditetradec-7-enoyl, n-C14:1) -> 2-Acyl-sn-glycero-3-phosphoglycerol (n-C14:1) + H+ + Tetradecenoate (n-C14:1)  (periplasm)
   Genes: YP_002344739.1

69. Phospholipase A1 (phosphatidylglycerol, n-C16:0) (periplasm)
   H2O + Phosphatidylglycerol (dihexadecanoyl, n-C16:0) -> 2-Acyl-sn-glycero-3-phosphoglycerol (n-C16:0) + H+ + Hexadecanoate (n-C16:0)  (periplasm)
   Genes: YP_002344739.1

70. Phospholipase A1 (phosphatidylglycerol, n-C16:1) (periplasm)
   H2O + Phosphatidylglycerol (dihexadec-9-enoyl, n-C16:1) -> 2-Acyl-sn-glycero-3-phosphoglycerol (n-C16:1) + H+ + Hexadecenoate (n-C16:1)  (periplasm)
   Genes: YP_002344739.1

71. Phospholipase A1 (phosphatidylglycerol, n-C18:0) (periplasm)
   H2O + Phosphatidylglycerol (dioctadecanoyl, n-C18:0) -> 2-Acyl-sn-glycero-3-phosphoglycerol (n-C18:0) + H+ + Octadecanoate (n-C18:0)  (periplasm)
   Genes: YP_002344739.1

72. Phospholipase A1 (phosphatidylglycerol, n-C18:1) (periplasm)
   H2O + Phosphatidylglycerol (dioctadec-11-enoyl, n-C18:1) -> 2-Acyl-sn-glycero-3-phosphoglycerol (n-C18:1) + H+ + Octadecenoate (n-C18:1)  (periplasm)
   Genes: YP_002344739.1

73. Phospholipase A2 (phosphatidate, n-C12:0) (periplasm), EC 3.1.1.4
   H2O + 1,2-didodecanoyl-sn-glycerol 3-phosphate -> 1-dodecanoyl-sn-glycerol 3-phosphate + Dodecanoate (n-C12:0) + H+  (periplasm)
   Genes: YP_002344739.1

74. Lysophospholipase L1 (2-acylglycerophosphotidate, n-C12:0) (periplasm), EC 3.1.1.5
   1-dodecanoyl-sn-glycerol 3-phosphate + H2O -> Dodecanoate (n-C12:0) + Glycerol 3-phosphate + H+  (periplasm)

75. Phospholipase A2 (phosphatidate, n-C14:0) (periplasm), EC 3.1.1.4
   H2O + 1,2-ditetradecanoyl-sn-glycerol 3-phosphate -> 1-tetradecanoyl-sn-glycerol 3-phosphate + H+ + Tetradecanoate (n-C14:0)  (periplasm)
   Genes: YP_002344739.1

76. Lysophospholipase L1 (2-acylglycerophosphotidate, n-C14:0) (periplasm), EC 3.1.1.5
   1-tetradecanoyl-sn-glycerol 3-phosphate + H2O -> Glycerol 3-phosphate + H+ + Tetradecanoate (n-C14:0)  (periplasm)

77. Phospholipase A2 (phosphatidate, n-C14:1) (periplasm), EC 3.1.1.4
   H2O + 1,2-ditetradec-7-enoyl-sn-glycerol 3-phosphate -> 1-tetradec-7-enoyl-sn-glycerol 3-phosphate + H+ + Tetradecenoate (n-C14:1)  (periplasm)
   Genes: YP_002344739.1

78. Lysophospholipase L1 (2-acylglycerophosphotidate, n-C14:1) (periplasm), EC 3.1.1.5
   1-tetradec-7-enoyl-sn-glycerol 3-phosphate + H2O -> Glycerol 3-phosphate + H+ + Tetradecenoate (n-C14:1)  (periplasm)

79. Phospholipase A2 (phosphatidate, n-C16:0) (periplasm), EC 3.1.1.4
   H2O + 1,2-dihexadecanoyl-sn-glycerol 3-phosphate -> 1-hexadecanoyl-sn-glycerol 3-phosphate + H+ + Hexadecanoate (n-C16:0)  (periplasm)
   Genes: YP_002344739.1

80. Lysophospholipase L1 (2-acylglycerophosphotidate, n-C16:0) (periplasm), EC 3.1.1.5
   1-hexadecanoyl-sn-glycerol 3-phosphate + H2O -> Glycerol 3-phosphate + H+ + Hexadecanoate (n-C16:0)  (periplasm)

81. Phospholipase A2 (phosphatidate, n-C16:1) (periplasm)
   H2O + 1,2-dihexadec-9-enoyl-sn-glycerol 3-phosphate -> 1-hexadec-9-enoyl-sn-glycerol 3-phosphate + H+ + Hexadecenoate (n-C16:1)  (periplasm)
   Genes: YP_002344739.1

82. Lysophospholipase L1 (2-acylglycerophosphotidate, n-C16:1) (periplasm)
   1-hexadec-9-enoyl-sn-glycerol 3-phosphate + H2O -> Glycerol 3-phosphate + H+ + Hexadecenoate (n-C16:1)  (periplasm)

83. Phospholipase A2 (phosphatidate, n-C18:0) (periplasm), EC 3.1.1.4
   H2O + 1,2-dioctadecanoyl-sn-glycerol 3-phosphate -> 1-octadecanoyl-sn-glycerol 3-phosphate + H+ + Octadecanoate (n-C18:0)  (periplasm)
   Genes: YP_002344739.1

84. Lysophospholipase L1 (2-acylglycerophosphotidate, n-C18:0) (periplasm), EC 3.1.1.5
   1-octadecanoyl-sn-glycerol 3-phosphate + H2O -> Glycerol 3-phosphate + H+ + Octadecanoate (n-C18:0)  (periplasm)

85. Phospholipase A2 (phosphatidate, n-C18:1) (periplasm)
   H2O + 1,2-dioctadec-11-enoyl-sn-glycerol 3-phosphate -> 1-octadec-11-enoyl-sn-glycerol 3-phosphate + H+ + Octadecenoate (n-C18:1)  (periplasm)
   Genes: YP_002344739.1

86. Lysophospholipase L1 (2-acylglycerophosphotidate, n-C18:1) (periplasm)
   1-octadec-11-enoyl-sn-glycerol 3-phosphate + H2O -> Glycerol 3-phosphate + H+ + Octadecenoate (n-C18:1)  (periplasm)

Subsystem: Glycerophospholipid metabolism